pair5_40-250GAP (csiro/PLUM): Exchange/demand reaction
Organism: Pseudomonas aeruginosa PAO1
1 reaction.
The model file names no subsystems; reactions are grouped by the subsystem or pathway that their identifiers have in BiGG, VMH, KEGG or MetaCyc, so a group may be only a fragment of its pathway.

Boundary reactions, cytosol, closed by default: Biotin.